L-methionine biosynthesis I in an organism or community that the file does not name
Subsystem of filtered-Reactions.tbl (DriesClose/Validation-PaRMMoSaHN), a genome-scale metabolic model of an organism or community that the file does not name. It holds 17 reactions and 6 genes.

1. Succinyl-CoA:L-homoserine O-succinyltransferase (rxn01304_c0), EC 2.3.1.46
   Succinyl-CoA + L-Homoserine → CoA + O-Succinyl-L-homoserine  (cytosol)
   Genes: BCPNCO_09420

2. O-Succinyl-L-homoserine succinate-lyase (adding cysteine) (rxn01816_c0), EC 2.5.1.48
   H+ + Cystathionine + Succinate ⇌ L-Cysteine + O-Succinyl-L-homoserine  (cytosol)
   Genes: BCPNCO_00570 or BCPNCO_02180 or BCPNCO_02185 or BCPNCO_04915 or BCPNCO_14250

3. L-Cysteine hydrogen-sulfide-lyase (deaminating; pyruvate-forming) (rxn00566_c0), EC 4.4.1.1, 4.2.1.15
   H2O + L-Cysteine → H+ + Pyruvate + NH3 + H2S  (cytosol)
   Genes: BCPNCO_00570 or BCPNCO_02180 or BCPNCO_02185 or BCPNCO_04915 or BCPNCO_14250

4. L-Cystine L-Cysteine-lyase (deaminating) (rxn01735_c0), EC 4.4.1.1, 4.2.1.15
   H2O + L-Cystine ⇌ Pyruvate + NH3 + Thiocysteine  (cytosol)
   Genes: BCPNCO_00570 or BCPNCO_02180 or BCPNCO_02185 or BCPNCO_04915 or BCPNCO_14250

5. O4-succinyl-L-homoserine:hydrogen sulfide S-(3-amino-3-carboxypropyl)transferase (rxn05957_c0), EC 2.5.1.48
   H2S + O-Succinyl-L-homoserine ⇌ Homocysteine + Succinate  (cytosol)
   Genes: BCPNCO_00570 or BCPNCO_02180 or BCPNCO_02185 or BCPNCO_04915 or BCPNCO_14250

6. O4-succinyl-L-homoserine:L-selenocysteine Se-(3-amino-3-carboxypropyl)transferase (rxn03383_c0), EC 2.5.1.48
   Selenocysteine + O-Succinylhomoserine ⇌ H+ + Succinate + Selenocystathionine  (cytosol)
   Genes: BCPNCO_00570 or BCPNCO_02180 or BCPNCO_02185 or BCPNCO_04915 or BCPNCO_14250

7. O-Succinyl-L-homoserine succinate-lyase (adding cysteine) (rxn15395_c0), EC 2.5.1.48
   L-Cysteine + O-Succinyl-L-homoserine ⇌ H+ + Succinate + (2R)-2-azaniumyl-4-{[(2R)-2-azaniumyl-2-carboxylatoethyl]sulfanyl}butanoate  (cytosol)
   Genes: BCPNCO_00570 or BCPNCO_02180 or BCPNCO_02185 or BCPNCO_04915 or BCPNCO_14250

8. L-cystathionine L-homocysteine-lyase (deaminating; pyruvate-forming) (rxn15166_c0), EC 4.4.1.13, 4.4.1.6, 4.4.1.8
   H2O + (2R)-2-azaniumyl-4-{[(2R)-2-azaniumyl-2-carboxylatoethyl]sulfanyl}butanoate → Pyruvate + NH3 + Homocysteine  (cytosol)
   Genes: BCPNCO_00570 or BCPNCO_02185 or BCPNCO_04915 or BCPNCO_14250

9. Selenocystathionine L-homocysteine-lyase (deaminating) (rxn03379_c0), EC 4.4.1.13, 4.4.1.6, 4.4.1.8
   H2O + Selenocystathionine → Pyruvate + NH3 + Selenohomocysteine  (cytosol)
   Genes: BCPNCO_00570 or BCPNCO_02185 or BCPNCO_04915 or BCPNCO_14250

10. O-Acetylhomoserine succinate-lyase (adding cysteine) (rxn03382_c0), EC 2.5.1.48
   Selenocysteine + O-Acetylhomoserine ⇌ H+ + Acetate + Selenocystathionine  (cytosol)
   Genes: BCPNCO_00570 or BCPNCO_02180 or BCPNCO_02185 or BCPNCO_04915 or BCPNCO_14250

11. O-Acetyl-L-homoserine succinate-lyase (adding cysteine) (rxn02302_c0), EC 2.5.1.48
   O-Acetyl-L-homoserine + L-Cysteine ⇌ H+ + Acetate + Cystathionine  (cytosol)
   Genes: BCPNCO_00570 or BCPNCO_02180 or BCPNCO_02185 or BCPNCO_04915 or BCPNCO_14250

12. Cystathionine L-homocysteine-lyase (deaminating) (rxn00950_c0), EC 4.4.1.13, 4.4.1.6, 4.4.1.8
   H2O + Cystathionine → Pyruvate + NH3 + Homocysteine  (cytosol)
   Genes: BCPNCO_00570 or BCPNCO_02185 or BCPNCO_04915 or BCPNCO_14250

13. O-phosphorylhomoserine:selenocysteine Se-(3-amino-3-carboxypropyl)transferase (rxn06820_c0), EC 2.5.1.48
   Selenocysteine + O-Phosphorylhomoserine ⇌ Phosphate + H+ + Selenocystathionine  (cytosol)
   Genes: BCPNCO_00570 or BCPNCO_02180 or BCPNCO_02185 or BCPNCO_04915 or BCPNCO_14250

14. O-succinylhomoserine lyase (methanethiol) (rxn09948_c0), EC 2.5.1.48
   MTTL + O-Succinyl-L-homoserine → H+ + L-Methionine + Succinate  (cytosol)
   Genes: BCPNCO_00570 or BCPNCO_02180 or BCPNCO_02185 or BCPNCO_04915 or BCPNCO_14250

15. S-Alkyl-L-cysteine alkylthiol-lyase (deaminating) (rxn06282_c0), EC 4.4.1.13, 4.4.1.6, 4.4.1.8
   H2O + H+ + S-Alkyl-L-cysteine → Pyruvate + NH3 + Alkyl thiol  (cytosol)
   Genes: BCPNCO_00570 or BCPNCO_02185 or BCPNCO_04915 or BCPNCO_14250

16. RS-CH2-CH(NH3+)COO- thiol-lyase (deaminating) (rxn06404_c0), EC 4.4.1.13, 4.4.1.6, 4.4.1.8
   H2O + H+ + S-Aryl-L-cysteine → Pyruvate + NH3 + RSH  (cytosol)
   Genes: BCPNCO_00570 or BCPNCO_02185 or BCPNCO_04915 or BCPNCO_14250

17. O-phosphorylhomoserine:selenocysteine Se-(3-amino-3-carboxypropyl)transferase (rxn15500_c0), EC 2.5.1.48
   O-Phospho-L-homoserine + Selenocysteine → Phosphate + Selenocystathionine  (cytosol)
   Genes: BCPNCO_00570 or BCPNCO_02180 or BCPNCO_02185 or BCPNCO_04915 or BCPNCO_14250